Pentose and glucuronate interconversions in an organism or community that the file does not name
Subsystem of Phyllobacterium_sp_MAG_01_testmultiplegenomes (TheMEMOLab/SalmonMicrobialGenomeAtlas_SMGA), a genome-scale metabolic model of an organism or community that the file does not name. It holds 14 reactions and 15 genes.
The model file names no subsystems; reactions are grouped by the subsystem or pathway that their identifiers have in BiGG, VMH, KEGG or MetaCyc, so a group may be only a fragment of its pathway.

reaction | equation | compartment | EC | gene rule | PMID
2 5 dioxopentanoate NADP plus 5 oxidoreductase | H2O + NADP+ + 2 5 Dioxopentanoate -> 2 H+ + NADPH + 2-Oxoglutarate | cytosol | 1.2.1.26, 1.2.1.3 | Phyllobacterium_sp._MAG_01__testmultiplegenomes.RAST.CDS.1062 | -
UTP alpha D glucose 1 phosphate uridylyltransferase | UTP + D-Glucose 1-phosphate -> Diphosphate + UDPglucose | cytosol | 2.7.7.9 | Phyllobacterium_sp._MAG_01__testmultiplegenomes.RAST.CDS.3164 | -
UDP glucose NAD plus 6 oxidoreductase | H2O + 2 NAD+ + UDPglucose <-> 3 H+ + 2 NADH + UDP-D-glucuronate | cytosol | 1.1.1.22 | Phyllobacterium_sp._MAG_01__testmultiplegenomes.RAST.CDS.4233 or Phyllobacterium_sp._MAG_01__testmultiplegenomes.RAST.CDS.1587 or Phyllobacterium_sp._MAG_01__testmultiplegenomes.RAST.CDS.3066 | -
D xylose aldose ketose isomerase | D-Xylose <-> D-Xylulose | cytosol | 5.3.1.5 | Phyllobacterium_sp._MAG_01__testmultiplegenomes.RAST.CDS.1708 | -
ATP D xylulose 5 phosphotransferase | ATP + D-Xylulose -> ADP + H+ + D-Xylulose 5-phosphate | cytosol | 2.7.1.17 | Phyllobacterium_sp._MAG_01__testmultiplegenomes.RAST.CDS.1709 | -
D glucuronate aldose ketose isomerase | D-Glucuronate <-> D-Fructuronate | cytosol | 5.3.1.12 | Phyllobacterium_sp._MAG_01__testmultiplegenomes.RAST.CDS.3833 or Phyllobacterium_sp._MAG_01__testmultiplegenomes.RAST.CDS.3835 | -
D Mannonate NAD plus 5 oxidoreductase | NAD+ + D-Mannonate <-> H+ + NADH + D-Fructuronate | cytosol | 1.1.1.57 | Phyllobacterium_sp._MAG_01__testmultiplegenomes.RAST.CDS.3834 | -
ATP D ribulose 5 phosphotransferase | ATP + D-Ribulose -> ADP + H+ + D-Ribulose 5-phosphate | cytosol | 2.7.1.16, 2.7.1.47 | Phyllobacterium_sp._MAG_01__testmultiplegenomes.RAST.CDS.1046 | -
D Galacturonate aldose ketose isomerase | D-Galacturonate <-> D-Tagaturonate | cytosol | 5.3.1.12 | Phyllobacterium_sp._MAG_01__testmultiplegenomes.RAST.CDS.3835 or Phyllobacterium_sp._MAG_01__testmultiplegenomes.RAST.CDS.3833 | -
D Galacturonate aldose ketose isomerase | D-Galacturonate <-> D-Tagaturonate | cytosol | 5.3.1.12 | Phyllobacterium_sp._MAG_01__testmultiplegenomes.RAST.CDS.3835 or Phyllobacterium_sp._MAG_01__testmultiplegenomes.RAST.CDS.3833 | -
ATP L ribulose 5 phosphotransferase | ATP + L-Ribulose -> ADP + H+ + L-Ribulose 5-phosphate | cytosol | 2.7.1.16 | Phyllobacterium_sp._MAG_01__testmultiplegenomes.RAST.CDS.1046 | -
5 Dehydro 4 deoxy D glucuronate ketol isomerase | 5 Dehydro 4 deoxy D glucuronate <-> 2,5-Diketo-3-deoxy-D-gluconate | cytosol | 5.3.1.17 | Phyllobacterium_sp._MAG_01__testmultiplegenomes.RAST.CDS.2107 | -
2 Dehydro 3 deoxy D gluconate NAD plus 5 oxidoreductase | NAD+ + 2-Dehydro-3-deoxy-D-gluconate <-> H+ + NADH + 2,5-Diketo-3-deoxy-D-gluconate | cytosol | 1.1.1.125, 1.1.1.127 | Phyllobacterium_sp._MAG_01__testmultiplegenomes.RAST.CDS.2108 | -
D mannonate hydro lyase | D-Mannonate -> H2O + 2-Dehydro-3-deoxy-D-gluconate | cytosol | 4.2.1.8 | Phyllobacterium_sp._MAG_01__testmultiplegenomes.RAST.CDS.38 or Phyllobacterium_sp._MAG_01__testmultiplegenomes.RAST.CDS.3830 | -

Genes: Phyllobacterium_sp._MAG_01__testmultiplegenomes.RAST.CDS.1062, Phyllobacterium_sp._MAG_01__testmultiplegenomes.RAST.CDS.4233, Phyllobacterium_sp._MAG_01__testmultiplegenomes.RAST.CDS.1587, Phyllobacterium_sp._MAG_01__testmultiplegenomes.RAST.CDS.3066, Phyllobacterium_sp._MAG_01__testmultiplegenomes.RAST.CDS.3164, Phyllobacterium_sp._MAG_01__testmultiplegenomes.RAST.CDS.1708, Phyllobacterium_sp._MAG_01__testmultiplegenomes.RAST.CDS.3833, Phyllobacterium_sp._MAG_01__testmultiplegenomes.RAST.CDS.3835, Phyllobacterium_sp._MAG_01__testmultiplegenomes.RAST.CDS.1046, Phyllobacterium_sp._MAG_01__testmultiplegenomes.RAST.CDS.2108, Phyllobacterium_sp._MAG_01__testmultiplegenomes.RAST.CDS.1709, Phyllobacterium_sp._MAG_01__testmultiplegenomes.RAST.CDS.3834, Phyllobacterium_sp._MAG_01__testmultiplegenomes.RAST.CDS.2107, Phyllobacterium_sp._MAG_01__testmultiplegenomes.RAST.CDS.38, Phyllobacterium_sp._MAG_01__testmultiplegenomes.RAST.CDS.3830